Folate biosynthesis in Gardnerella vaginalis ATCC 14019
Subsystem of 525284.18 (emmamglass/bacterialvaginosis_interactions), a genome-scale metabolic model of Gardnerella vaginalis ATCC 14019. It holds 8 reactions and 5 genes.
The model file names no subsystems; reactions are grouped by the subsystem or pathway that their identifiers have in BiGG, VMH, KEGG or MetaCyc, so a group may be only a fragment of its pathway.
The model names genes by KEGG entries, such as rha:RHA1_ro06665. These are probably homologs, not this organism's own genes.

- L-Glutamine + Chorismate ⇌ L-Glutamate + ADC in the cytosol. Aminodeoxychorismate Synthase (EC 2.6.1.85), encoded by rha:RHA1_ro06665 or hco:LOKO_02855.
- Dihydropteroate + ATP + L-Glutamate → Dihydrofolate + ADP + Phosphate + H+ in the cytosol. 7,8-dihydrofolate synthetase (EC 6.3.2.12, 6.3.2.17), encoded by gvg:HMPREF0421_21186.
- Dihydroneopterin ⇌ Glycolaldehyde + 6-hydroxymethyl dihydropterin in the cytosol. Dihydroneopterin Aldolase (EC 4.1.2.25), encoded by gvg:HMPREF0421_20443.
- 6-hydroxymethyl dihydropterin + ATP ⇌ 2-Amino-4-hydroxy-6-hydroxymethyl-7-8-dihydropteridinediphosphate + AMP + 2 H+ in the cytosol. 2-amino-4-hydroxy-6-hydroxymethyldihydropteridine diphosphokinase (EC 2.7.6.3), encoded by gvg:HMPREF0421_20443.
- H2O + GTP → Formamidopyrimidine nucleoside triphosphate + H+ in the cytosol. Gtp 8,9-Hydrolase (EC 3.5.4.16), encoded by ful:C4N20_06915.
- H2O + Formamidopyrimidine nucleoside triphosphate ⇌ 2,5-Diaminopyrimidine nucleoside triphosphate + Formate + H+ in the cytosol. Formamidopyrimidine Nucleoside Triphosphate Amidohydrolase (EC 3.5.4.16), encoded by ful:C4N20_06915.
- 2,5-Diaminopyrimidine nucleoside triphosphate ⇌ 2,5-Diamino-6-(5'-triphosphoryl-3',4'-trihydroxy-2'-oxopentyl)- amino-4-oxopyrimidine in the cytosol. 2,5-Diaminopyrimidine Nucleoside Triphosphate Mutase (EC 3.5.4.16), encoded by ful:C4N20_06915.
- 2,5-Diamino-6-(5'-triphosphoryl-3',4'-trihydroxy-2'-oxopentyl)- amino-4-oxopyrimidine → 7,8-Dihydroneopterin 3'-triphosphate + H2O in the cytosol. 2-Amino-4-Hydroxy-6-(Erythro-1,2,3-Trihydroxypropyl) Dihydropteridine Triphosphate Hydrolase (EC 3.5.4.16), encoded by ful:C4N20_06915.

Genes: rha:RHA1_ro06665, hco:LOKO_02855, gvg:HMPREF0421_21186, gvg:HMPREF0421_20443, ful:C4N20_06915